Pathway: Nitrogen metabolism - Burkholderia oklahomensis C6786
KEGG pathway boc00910
Organism: Burkholderia oklahomensis C6786 (Prokaryotes > Bacteria > Betaproteobacteria > Burkholderia)
Derived from the reference map by orthology, which does not show that the pathway is active here.
Class: Metabolism > Energy metabolism

Assimilatory nitrate reduction, nitrate => ammonia (module M00531, complete in this genome):
Step 1: Nitrate <=> Nitrite. Nitrite + Acceptor + H2O <=> Nitrate + Reduced acceptor (R00798, EC 1.7.99.-). Catalysed by nitrate reductase / nitrite oxidoreductase, alpha subunit: BG90_2799; nitrate reductase / nitrite oxidoreductase, beta subunit: narH (BG90_2798); assimilatory nitrate reductase catalytic subunit: BG90_1076; nitrate reductase gamma subunit: narI (BG90_2796).
Step 2: Nitrite => Ammonia. Ammonia + 3 NAD+ + 2 H2O <=> Nitrite + 3 NADH + 3 H+ (R00787, EC 1.7.1.15, 1.7.1.4). Catalysed by nitrite reductase (NADH) large subunit: nirB (BG90_5193); nitrite reductase (NADH) small subunit: nirD (BG90_5194); nitrite reductase [NAD(P)H] small subunit: nirD (BG90_1075); nitrite reductase [NAD(P)H] large subunit: nirB (BG90_1074). Alternatively: Ammonia + 3 NADP+ + 2 H2O <=> Nitrite + 3 NADPH + 3 H+ (R00789, EC 1.7.1.4). Catalysed by nitrite reductase [NAD(P)H] small subunit: nirD; nitrite reductase [NAD(P)H] large subunit: nirB.

Denitrification, nitrate => nitrogen (module M00529, partly present):
Step 1: Nitrate <=> Nitrite. Reaction R00798 (BG90_2799, narH, BG90_1076, narI), as in step 1 of module M00531.
Step 2: Nitrite => Nitric oxide. Nitric oxide + H2O + Ferricytochrome c <=> Nitrite + Ferrocytochrome c + H+ (R00783, EC 1.7.2.1). Catalysed by nitrite reductase (NO-forming): nirK (BG90_4972). Alternatively: Nitric oxide + H2O + Oxidized azurin <=> Nitrite + Reduced azurin + H+ (R00785, EC 1.7.2.1). Catalysed by nitrite reductase (NO-forming): nirK.
Step 3: Nitric oxide => Nitrous oxide. 2 Nitric oxide + 2 Ferrocytochrome c + 2 H+ <=> Nitrous oxide + 2 Ferricytochrome c + H2O (R00294, EC 1.7.2.5). Catalysed by nitric oxide reductase subunit B: BG90_2746.
Step 4: Nitrous oxide => Nitrogen. Reaction R02804. No gene is listed for this step.

Further reactions:
  Nitrate => Nitrite. Nitrate + Hydroquinone <=> Nitrite + Quinone + H2O (R09497, EC 1.7.5.1). Catalysed by nitrate reductase / nitrite oxidoreductase, alpha subunit: BG90_2799; nitrate reductase / nitrite oxidoreductase, beta subunit: narH; nitrate reductase gamma subunit: narI.
  Carbamoyl phosphate => Carbamate. ATP + Carbamate <=> ADP + Carbamoyl phosphate (R01395, EC 2.7.2.2). Catalysed by carbamate kinase: arcC (BG90_3379), arcC (BG90_5331).
  Ammonia => L-Glutamine. ATP + L-Glutamate + Ammonia <=> ADP + Orthophosphate + L-Glutamine (R00253, EC 6.3.1.2). Catalysed by glutamine synthetase: BG90_2761, glnA (BG90_2788), glnA (BG90_4265), BG90_5248, BG90_6023.
  L-Glutamate <=> Ammonia. L-Glutamate + NAD+ + H2O <=> 2-Oxoglutarate + Ammonia + NADH + H+ (R00243, EC 1.4.1.3). Catalysed by glutamate dehydrogenase (NAD(P)+): BG90_2146.
  L-Glutamate <=> Ammonia. L-Glutamate + NADP+ + H2O <=> 2-Oxoglutarate + Ammonia + NADPH + H+ (R00248, EC 1.4.1.13, 1.4.1.3). Catalysed by glutamate dehydrogenase (NAD(P)+): BG90_2146; glutamate synthase (NADPH) large chain: BG90_1856; glutamate synthase (NADPH) small chain: gltD (BG90_1857).
  L-Glutamine => L-Glutamate. 2 L-Glutamate + NADP+ <=> L-Glutamine + 2-Oxoglutarate + NADPH + H+ (R00114, EC 1.4.1.13). Catalysed by glutamate synthase (NADPH) large chain: BG90_1856; glutamate synthase (NADPH) small chain: gltD.
  CO2 => HCO3-. HCO3- + H+ <=> CO2 + H2O (R10092, EC 4.2.1.1). Catalysed by carbonic anhydrase: BG90_1216, cynT (BG90_2122), BG90_402; carbonic anhydrase: BG90_2842.
  HCO3- + Cyanate => Carbamate. Cyanate + H+ + HCO3- <=> CO2 + Carbamate (R03546, EC 4.2.1.104). Catalysed by cyanate lyase: cynS (BG90_2121).
  2-Nitropropane => Nitrite. Ethylnitronate + Oxygen + Reduced FMN <=> Acetaldehyde + Nitrite + FMN + H2O (R00025, EC 1.13.12.16). Catalysed by nitronate monooxygenase: BG90_1270, BG90_1728, BG90_2735, BG90_3257.
  Formamide => Ammonia + Formate. Formamide + H2O <=> Formate + Ammonia (R00524, EC 3.5.1.49). Catalysed by formamidase: BG90_4760.

Other genes on the map:
  BG90_2144: major Facilitator Superfamily protein [K02575]
  narK (BG90_2800): nitrite transporter family protein [K02575]
  BG90_2801: major Facilitator Superfamily protein [K02575]
  BG90_5192: major Facilitator Superfamily protein [K02575]

Modules complete in this genome:
  Assimilatory nitrate reduction, nitrate => ammonia (M00531)
  Dissimilatory nitrate reduction, nitrate => ammonia (M00530)
